A KEGG organism pathway
Organism: Azospirillum ramasamyi (Prokaryotes > Bacteria > Alphaproteobacteria > Azospirillum) (part 2 of 3)
Projected from a reference pathway through KEGG orthologs, so not all of it need apply to this organism.

[Reaction sequence 18 (genes listed for only part of it)]
1. S,S-Dimethyl-beta-propiothetin <=> 3-(Methylthio)propanoate. Reaction R10333. No gene is listed for this step.
2. 3-(Methylthio)propanoate <=> 3-(Methylthio)propanoyl-CoA. ATP + 3-(Methylthio)propanoate + CoA <=> AMP + Diphosphate + 3-(Methylthio)propanoyl-CoA (R10820, EC 6.2.1.44). Catalysed by 3-(methylthio)propionyl---CoA ligase: DM194_00095, DM194_25455.
3. 3-(Methylthio)propanoyl-CoA <=> 3-(Methylthio)acryloyl-CoA. 3-(Methylthio)propanoyl-CoA + Acceptor <=> 3-(Methylthio)acryloyl-CoA + Reduced acceptor (R11130, EC 1.3.99.41). Catalysed by 3-(methylsulfanyl)propanoyl-CoA dehydrogenase: DM194_00110, DM194_01205, DM194_17700.
4. 3-(Methylthio)acryloyl-CoA <=> Methanethiol + Acetaldehyde. Reaction R10936. No gene is listed for this step.

[Further reactions]
  Crotonoyl-CoA <=> (S)-3-Hydroxybutanoyl-CoA. (S)-3-Hydroxybutanoyl-CoA <=> Crotonoyl-CoA + H2O (R03026, EC 4.2.1.17). Catalysed by enoyl-CoA hydratase: DM194_12455.
  (S)-3-Hydroxybutanoyl-CoA <=> Acetoacetyl-CoA. (S)-3-Hydroxybutanoyl-CoA + NAD+ <=> Acetoacetyl-CoA + NADH + H+ (R01975, EC 1.1.1.35). Catalysed by 3-hydroxyacyl-CoA dehydrogenase: DM194_13945, DM194_17705, DM194_18540.
  2-Hydroxymuconate <=> gamma-Oxalocrotonate (R03966, EC 5.3.2.6). Catalysed by 4-oxalocrotonate tautomerase: DM194_04680.
  2-Hydroxy-2,4-pentadienoate <=> 4-Hydroxy-2-oxopentanoate. 2-Hydroxy-2,4-pentadienoate + H2O <=> 4-Hydroxy-2-oxopentanoate (R02601, EC 4.2.1.80). Catalysed by 2-keto-4-pentenoate hydratase: DM194_25065.
  Acetaldehyde <=> Acetyl-CoA. Acetaldehyde + CoA + NAD+ <=> Acetyl-CoA + NADH + H+ (R00228, EC 1.2.1.10). Catalysed by acetaldehyde dehydrogenase / alcohol dehydrogenase: DM194_21235.
  2-Hydroxy-5-methyl-cis,cis-muconate <=> 2-Oxo-5-methyl-cis-muconate (R05389, EC 5.3.2.6). Catalysed by 4-oxalocrotonate tautomerase: DM194_04680.
  Oxaloacetate + Acetyl-CoA <=> Citrate. Citrate + CoA <=> Acetyl-CoA + H2O + Oxaloacetate (R00351, EC 2.3.3.1). Catalysed by citrate synthase: gltA (DM194_04020), gltA (DM194_25235).
  Isocitrate <=> Oxalosuccinate. Isocitrate + NADP+ <=> Oxalosuccinate + NADPH + H+ (R01899, EC 1.1.1.42). Catalysed by isocitrate dehydrogenase: DM194_06565, DM194_06600.
  Oxalosuccinate <=> 2-Oxoglutarate. Oxalosuccinate <=> 2-Oxoglutarate + CO2 (R00268, EC 1.1.1.42). Catalysed by isocitrate dehydrogenase: DM194_06565, DM194_06600.
  2-Oxoglutarate <=> L-Glutamate. L-Glutamate + NADP+ + H2O <=> 2-Oxoglutarate + Ammonia + NADPH + H+ (R00248, EC 1.4.1.13). Catalysed by glutamate synthase (NADPH) large chain: DM194_11095; glutamate synthase (NADPH) small chain: DM194_11090.
  5-Aminopentanoate <=> 5-Oxopentanoate. 5-Aminopentanoate + 2-Oxoglutarate <=> 5-Oxopentanoate + L-Glutamate (R02274, EC 2.6.1.48). Catalysed by 4-aminobutyrate aminotransferase / (S)-3-amino-2-methylpropionate transaminase / 5-aminovalerate transaminase: gabT (DM194_17780).
  5-Oxopentanoate <=> Glutarate. 5-Oxopentanoate + NAD+ + H2O <=> Glutarate + NADH + H+ (R02401, EC 1.2.1.20). Catalysed by succinate-semialdehyde dehydrogenase / glutarate-semialdehyde dehydrogenase: DM194_17785.
  Glutarate <=> Glutaryl-CoA. Glutarate + Succinyl-CoA <=> Glutaryl-CoA + Succinate (R13035, EC 2.8.3.-). Catalysed by glutaryl-CoA transferase: DM194_17775.
  Glutaryl-CoA <=> Crotonoyl-CoA. Glutaryl-CoA + Electron-transferring flavoprotein <=> Crotonoyl-CoA + Reduced electron-transferring flavoprotein + CO2 (R02488, EC 1.3.8.6). Catalysed by glutaryl-CoA dehydrogenase: DM194_24120.
  L-Lysine <=> D-Lysine (R00460, EC 5.1.1.10). Catalysed by amino-acid racemase: DM194_19090.
  Delta1-Piperideine-2-carboxylate <=> L-Pipecolate. L-Pipecolate + NADP+ <=> Delta1-Piperideine-2-carboxylate + NADPH + H+ (R02203, EC 1.5.1.1). Catalysed by 1-piperideine-2-carboxylate/1-pyrroline-2-carboxylate reductase [NAD(P)H]: DM194_22605.
  L-Pipecolate <=> (S)-2,3,4,5-Tetrahydropyridine-2-carboxylate. (S)-2,3,4,5-Tetrahydropyridine-2-carboxylate <=> L-Pipecolate (R08414). Catalysed by L-pipecolate oxidase: DM194_00910.
  L-2-Aminoadipate 6-semialdehyde <=> L-2-Aminoadipate (R13037). Catalysed by L-aminoadipate-semialdehyde dehydrogenase: DM194_18430.
  2-Oxoadipate <=> (R)-2-Hydroxyglutarate. 2-Oxoadipate + Oxygen <=> (R)-2-Hydroxyglutarate + CO2 (R13011, EC 1.13.11.93). Catalysed by 2-oxoadipate dioxygenase/decarboxylase: DM194_00920.
  trans-Cinnamate <=> cis-3-(3-Carboxyethenyl)-3,5-cyclohexadiene-1,2-diol. trans-Cinnamate + Oxygen + NADH + H+ <=> cis-3-(3-Carboxyethenyl)-3,5-cyclohexadiene-1,2-diol + NAD+ (R06783, EC 1.14.12.19). Catalysed by 3-phenylpropionate/trans-cinnamate dioxygenase ferredoxin reductase component: DM194_14255.
  trans-3-Hydroxycinnamate <=> trans-2,3-Dihydroxycinnamate. trans-3-Hydroxycinnamate + Oxygen + NADH + H+ <=> trans-2,3-Dihydroxycinnamate + H2O + NAD+ (R06787, EC 1.14.13.127). Catalysed by 3-(3-hydroxy-phenyl)propionate hydroxylase: DM194_09610.
  CO2 <=> Formylmethanofuran. Formylmethanofuran + 2 Oxidized ferredoxin + H2O <=> Methanofuran + 2 Reduced ferredoxin + CO2 + 2 H+ (R03015, EC 1.2.7.12). Catalysed by formylmethanofuran dehydrogenase subunit A: DM194_17100; formylmethanofuran dehydrogenase subunit B: DM194_17095; formylmethanofuran dehydrogenase subunit C: DM194_17110.
  Formylmethanofuran <=> 5-Formyl-5,6,7,8-tetrahydromethanopterin. Formylmethanofuran + 5,6,7,8-Tetrahydromethanopterin <=> Methanofuran + 5-Formyl-5,6,7,8-tetrahydromethanopterin (R03390, EC 2.3.1.101). Catalysed by formylmethanofuran--tetrahydromethanopterin N-formyltransferase: fhcD (DM194_17105).
  5-Formyl-5,6,7,8-tetrahydromethanopterin <=> 5,10-Methenyltetrahydromethanopterin. 5,10-Methenyltetrahydromethanopterin + H2O <=> 5-Formyl-5,6,7,8-tetrahydromethanopterin + H+ (R03464, EC 3.5.4.27). Catalysed by methenyltetrahydromethanopterin cyclohydrolase: DM194_17080.
  Acetate <=> Acetyl-CoA. ATP + Acetate + CoA <=> AMP + Diphosphate + Acetyl-CoA (R00235, EC 6.2.1.1). Catalysed by acetyl-CoA synthetase: acs (DM194_09415), DM194_13425, DM194_15555.
  10-Formyltetrahydrofolate <=> 5,10-Methenyltetrahydrofolate. 5,10-Methenyltetrahydrofolate + H2O <=> 10-Formyltetrahydrofolate + H+ (R01655, EC 3.5.4.9). Catalysed by methylenetetrahydrofolate dehydrogenase (NADP+) / methenyltetrahydrofolate cyclohydrolase: DM194_11325.
  5,10-Methenyltetrahydrofolate <=> 5,10-Methylenetetrahydrofolate. 5,10-Methylenetetrahydrofolate + NADP+ <=> 5,10-Methenyltetrahydrofolate + NADPH (R01220, EC 1.5.1.5). Catalysed by methylenetetrahydrofolate dehydrogenase (NADP+) / methenyltetrahydrofolate cyclohydrolase: DM194_11325.
  5,10-Methylenetetrahydrofolate <=> 5-Methyltetrahydrofolate. 5-Methyltetrahydrofolate + NAD+ <=> 5,10-Methylenetetrahydrofolate + NADH + H+ (R07168, EC 1.5.1.54). Catalysed by methylenetetrahydrofolate reductase (NADH): metF (DM194_02770).
  (2R)-3-Sulfolactate <=> 3-Sulfopyruvate. (2R)-3-Sulfolactate + NAD+ <=> 3-Sulfopyruvate + NADH + H+ (R07136, EC 1.1.1.37). Catalysed by malate dehydrogenase: mdh.
  L-Aspartate <=> 4-Phospho-L-aspartate. ATP + L-Aspartate <=> ADP + 4-Phospho-L-aspartate (R00480, EC 2.7.2.4). Catalysed by aspartate kinase: DM194_11010.
  4-Phospho-L-aspartate <=> L-Aspartate 4-semialdehyde. L-Aspartate 4-semialdehyde + Orthophosphate + NADP+ <=> 4-Phospho-L-aspartate + NADPH + H+ (R02291, EC 1.2.1.11). Catalysed by aspartate-semialdehyde dehydrogenase: DM194_04210, DM194_09235.
  D-Galacturonate <=> D-Tagaturonate (R01983, EC 5.3.1.12). Catalysed by glucuronate isomerase: DM194_22975.
  3-Oxopropanoate <=> Acetyl-CoA. 3-Oxopropanoate + CoA + NAD+ <=> Acetyl-CoA + CO2 + NADH + H+ (R00705, EC 1.2.1.18, 1.2.1.27). Catalysed by malonate-semialdehyde dehydrogenase (acetylating) / methylmalonate-semialdehyde dehydrogenase: mmsA (DM194_13980), mmsA (DM194_23690).
  3-Oxopropanoate <=> Acetyl-CoA. 3-Oxopropanoate + CoA + NADP+ <=> Acetyl-CoA + CO2 + NADPH + H+ (R00706, EC 1.2.1.18). Catalysed by malonate-semialdehyde dehydrogenase (acetylating) / methylmalonate-semialdehyde dehydrogenase: mmsA.
  D-Fructose 6-phosphate <=> D-Fructose 1,6-bisphosphate. ATP + D-Fructose 6-phosphate <=> ADP + D-Fructose 1,6-bisphosphate (R00756, EC 2.7.1.11). Catalysed by ATP-dependent phosphofructokinase / diphosphate-dependent phosphofructokinase: DM194_05495.
  6-Phospho-D-gluconate <=> 2-Dehydro-3-deoxy-6-phospho-D-gluconate. 6-Phospho-D-gluconate <=> 2-Dehydro-3-deoxy-6-phospho-D-gluconate + H2O (R02036, EC 4.2.1.12). Catalysed by phosphogluconate dehydratase: DM194_18610.
  Nitrate <=> Nitrite. Nitrate + Hydroquinone <=> Nitrite + Quinone + H2O (R09497, EC 1.7.5.1). Catalysed by nitrate reductase / nitrite oxidoreductase, alpha subunit: DM194_21675; nitrate reductase / nitrite oxidoreductase, beta subunit: narH; nitrate reductase gamma subunit: narI.
  Methanol <=> Formaldehyde. Methanol + 2 Ferricytochrome cL <=> Formaldehyde + 2 Ferrocytochrome cL + 2 H+ (R01146, EC 1.1.2.10). Catalysed by lanthanide-dependent methanol dehydrogenase: DM194_17165.
  Thiosulfate <=> Sulfate. Thiosulfate + 5 H2O + 8 Ferricytochrome c <=> 2 Sulfate + 8 Ferrocytochrome c + 10 H+ (R10151). Catalysed by sulfur-oxidizing protein SoxY: DM194_17060, DM194_20195.
  Anthranilate <=> Catechol. Anthranilate + Oxygen + NADH + H+ <=> Catechol + Ammonia + CO2 + NAD+ (R00823, EC 1.14.12.1). Catalysed by anthranilate 1,2-dioxygenase ferredoxin component: DM194_14220.
  Anthranilate <=> Catechol. Anthranilate + Oxygen + NADPH + H+ <=> Catechol + Ammonia + CO2 + NADP+ (R00825, EC 1.14.12.1). Catalysed by anthranilate 1,2-dioxygenase ferredoxin component: DM194_14220.
  (Z)-But-2-ene-1,2,3-tricarboxylate <=> (2S,3R)-3-Hydroxybutane-1,2,3-tricarboxylate. (2S,3R)-3-Hydroxybutane-1,2,3-tricarboxylate <=> (Z)-But-2-ene-1,2,3-tricarboxylate + H2O (R04425, EC 4.2.1.99). Catalysed by aconitate hydratase 2 / 2-methylisocitrate dehydratase: acnB; aconitate hydratase A / 2-methylisocitrate dehydratase: acnA.
  Acetaldehyde <=> Acetate. Acetaldehyde + NADP+ + H2O <=> Acetate + NADPH + H+ (R00711, EC 1.2.1.-). Catalysed by aldehyde dehydrogenase: DM194_22730.
  Acetylene <=> Ethylene. Acetylene + Reduced ferredoxin + 2 H+ + ATP + H2O <=> Ethylene + Oxidized ferredoxin + ADP + Orthophosphate (R05496, EC 1.18.6.1). Catalysed by nitrogenase molybdenum-iron protein alpha chain: nifD (DM194_02555); nitrogenase iron protein NifH: nifH (DM194_02560); nitrogenase molybdenum-iron protein beta chain: nifK (DM194_02550).
  Glycolate <=> Glyoxylate. Glycolate + NADP+ <=> Glyoxylate + NADPH + H+ (R00465, EC 1.1.1.79). Catalysed by glyoxylate/hydroxypyruvate reductase: DM194_00120.
  Glycolate <=> Glyoxylate. Glycolate + Oxygen <=> Glyoxylate + Hydrogen peroxide (R00475, EC 1.1.3.15). Catalysed by glycolate dehydrogenase FAD-linked subunit: DM194_01075; glycolate dehydrogenase FAD-binding subunit: DM194_01080; glycolate dehydrogenase iron-sulfur subunit: DM194_01085.
  Glycolate <=> Glyoxylate. Glycolate + Acceptor <=> Glyoxylate + Reduced acceptor (R00476, EC 1.1.99.14). Catalysed by glycolate dehydrogenase FAD-linked subunit: DM194_01075; glycolate dehydrogenase FAD-binding subunit: DM194_01080; glycolate dehydrogenase iron-sulfur subunit: DM194_01085.
  Glycolate <=> Glyoxylate. Glycolate + NAD+ <=> Glyoxylate + NADH + H+ (R00717, EC 1.1.1.26, 1.1.1.29). Catalysed by glyoxylate reductase: DM194_10580; glycerate dehydrogenase: DM194_20750.
  Succinate <=> Succinyl-CoA. Succinyl-CoA + Acetate <=> Acetyl-CoA + Succinate (R10343, EC 2.8.3.18). Catalysed by succinyl-CoA:acetate CoA-transferase: DM194_22700.
  Fumarate + Acetoacetate <=> 4-Fumarylacetoacetate. Acetoacetate + Fumarate <=> 4-Fumarylacetoacetate + H2O (R01364, EC 3.7.1.2). Catalysed by fumarylacetoacetate (FAA) hydrolase: DM194_09590.
  (S)-Malate <=> Glyoxylate. (S)-Malate + CoA <=> Acetyl-CoA + H2O + Glyoxylate (R00472, EC 2.3.3.9). Catalysed by malate synthase: DM194_09975, DM194_17320.
  Pyruvate <=> Phosphoenolpyruvate. ATP + Pyruvate <=> ADP + Phosphoenolpyruvate (R00200, EC 2.7.1.40). Catalysed by pyruvate kinase: pyk (DM194_15520), pyk (DM194_15915), pyk (DM194_23800).
  Pyruvate <=> Acetyl-CoA. Pyruvate + CoA + NAD+ <=> Acetyl-CoA + CO2 + NADH + H+ (R00209, EC 1.2.1.104). Catalysed by pyruvate dehydrogenase E1 component subunit alpha: pdhA (DM194_04720); pyruvate dehydrogenase E1 component subunit beta: DM194_04715; pyruvate dehydrogenase E1 component: DM194_14450; dihydrolipoyl dehydrogenase: lpdA (DM194_04700), DM194_09810; pyruvate dehydrogenase E2 component (dihydrolipoyllysine-residue acetyltransferase): DM194_02695, DM194_04710.
  Pyruvate <=> Acetyl-CoA. Acetyl-CoA + Formate <=> CoA + Pyruvate (R00212, EC 2.3.1.54). Catalysed by formate C-acetyltransferase: DM194_17480.
  Succinate semialdehyde <=> Succinate. Succinate semialdehyde + NAD+ + H2O <=> Succinate + NADH + H+ (R00713, EC 1.2.1.16). Catalysed by succinate-semialdehyde dehydrogenase / glutarate-semialdehyde dehydrogenase: DM194_17785.
  Succinate semialdehyde <=> Succinate. Succinate semialdehyde + NADP+ + H2O <=> Succinate + NADPH + H+ (R00714, EC 1.2.1.16, 1.2.1.79). Catalysed by succinate-semialdehyde dehydrogenase / glutarate-semialdehyde dehydrogenase: DM194_17785.
  (S)-3-Hydroxybutanoyl-CoA <=> Acetoacetyl-CoA. (S)-3-Hydroxybutanoyl-CoA + NADP+ <=> Acetoacetyl-CoA + NADPH + H+ (R01976, EC 1.1.1.157). Catalysed by 3-hydroxybutyryl-CoA dehydrogenase: DM194_14010, paaC, DM194_24920, DM194_25930.
  4-Methylcatechol <=> 3-Methyl-cis,cis-hexadienedioate. 4-Methylcatechol + Oxygen <=> 3-Methyl-cis,cis-hexadienedioate (R05299, EC 1.13.11.1). Catalysed by catechol 1,2-dioxygenase: DM194_14260, catA.
  3-Methyl-cis,cis-hexadienedioate <=> 3-Methylmuconolactone (R09229, EC 5.5.1.1). Catalysed by muconate cycloisomerase: DM194_14265, DM194_25890.
  Oxaloacetate <=> Phosphoenolpyruvate. GTP + Oxaloacetate <=> GDP + Phosphoenolpyruvate + CO2 (R00431, EC 4.1.1.32). Catalysed by phosphoenolpyruvate carboxykinase (GTP): DM194_11405.
  Oxaloacetate <=> Phosphoenolpyruvate. ITP + Oxaloacetate <=> IDP + Phosphoenolpyruvate + CO2 (R00726, EC 4.1.1.32). Catalysed by phosphoenolpyruvate carboxykinase (GTP): DM194_11405.
  L-Glutamate <=> L-Glutamine. 2 L-Glutamate + NADP+ <=> L-Glutamine + 2-Oxoglutarate + NADPH + H+ (R00114, EC 1.4.1.13). Catalysed by glutamate synthase (NADPH) large chain: DM194_11095; glutamate synthase (NADPH) small chain: DM194_11090.
  L-Glutamate <=> 2-Oxoglutarate. L-Glutamate + NAD+ + H2O <=> 2-Oxoglutarate + Ammonia + NADH + H+ (R00243, EC 1.4.1.2). Catalysed by glutamate dehydrogenase: DM194_15515.
  2-Oxoglutarate <=> Succinyl-CoA. 2-Oxoglutarate + CoA + NAD+ <=> Succinyl-CoA + CO2 + NADH + H+ (R08549, EC 1.2.1.105). Catalysed by 2-oxoglutarate dehydrogenase E1 component: sucA (DM194_00570), sucA (DM194_21405); dihydrolipoyl dehydrogenase: lpdA, DM194_09810; 2-oxoglutarate dehydrogenase E2 component (dihydrolipoamide succinyltransferase): DM194_00565.
  L-Glutamate <=> 4-Aminobutanoate. L-Glutamate <=> 4-Aminobutanoate + CO2 (R00261, EC 4.1.1.15). Catalysed by glutamate decarboxylase: DM194_00995.
  4-Aminobutanoate <=> Succinate semialdehyde. 4-Aminobutanoate + 2-Oxoglutarate <=> Succinate semialdehyde + L-Glutamate (R01648, EC 2.6.1.19). Catalysed by 4-aminobutyrate aminotransferase / (S)-3-amino-2-methylpropionate transaminase / 5-aminovalerate transaminase: gabT.
  4-Aminobutanoate <=> Succinate semialdehyde. 4-Aminobutanoate + Pyruvate <=> Succinate semialdehyde + L-Alanine (R10178, EC 2.6.1.96). Catalysed by 4-aminobutyrate---pyruvate transaminase: DM194_10945.
  L-Glutamate <=> L-Glutamyl-tRNA(Glu). tRNA(Glu) + L-Glutamate + ATP <=> L-Glutamyl-tRNA(Glu) + Diphosphate + AMP (R05578, EC 6.1.1.17). Catalysed by glutamyl-tRNA synthetase: DM194_04025, DM194_08685.
  L-Glutamyl-tRNA(Glu) <=> (S)-4-Amino-5-oxopentanoate. L-Glutamyl-tRNA(Glu) + NADPH + H+ <=> (S)-4-Amino-5-oxopentanoate + tRNA(Glu) + NADP+ (R04109, EC 1.2.1.70). Catalysed by glutamyl-tRNA reductase: DM194_10985.
  5-Aminolevulinate <=> Porphobilinogen. 2 5-Aminolevulinate <=> Porphobilinogen + 2 H2O (R00036, EC 4.2.1.24). Catalysed by porphobilinogen synthase: DM194_04115.
  Porphobilinogen <=> Hydroxymethylbilane. 4 Porphobilinogen + H2O <=> Hydroxymethylbilane + 4 Ammonia (R00084, EC 2.5.1.61). Catalysed by hydroxymethylbilane synthase: DM194_09915.
  Hydroxymethylbilane <=> Uroporphyrinogen III. Hydroxymethylbilane <=> Uroporphyrinogen III + H2O (R03165, EC 4.2.1.75). Catalysed by uroporphyrinogen-III synthase: DM194_09920, DM194_25480.
  Uroporphyrinogen III <=> Precorrin 2. 2 S-Adenosyl-L-methionine + Uroporphyrinogen III <=> 2 S-Adenosyl-L-homocysteine + Precorrin 2 (R03194, EC 2.1.1.107). Catalysed by uroporphyrin-III C-methyltransferase: cobA (DM194_24330), cobA (DM194_26540).
  Isocitrate <=> Glyoxylate. Isocitrate <=> Succinate + Glyoxylate (R00479, EC 4.1.3.1). Catalysed by isocitrate/methylisocitrate lyase: DM194_23345.
  3-Phospho-D-glycerate <=> 3-Phosphonooxypyruvate. 3-Phospho-D-glycerate + NAD+ <=> 3-Phosphonooxypyruvate + NADH + H+ (R01513, EC 1.1.1.95). Catalysed by D-3-phosphoglycerate dehydrogenase / 2-oxoglutarate reductase: DM194_03370.
  Glycerone phosphate <=> Methylglyoxal. Glycerone phosphate <=> Methylglyoxal + Orthophosphate (R01016, EC 4.2.3.3). Catalysed by methylglyoxal synthase: DM194_22950.
  D-Fructose 6-phosphate <=> D-Fructose 1,6-bisphosphate. Diphosphate + D-Fructose 6-phosphate <=> Orthophosphate + D-Fructose 1,6-bisphosphate (R00764, EC 2.7.1.90). Catalysed by ATP-dependent phosphofructokinase / diphosphate-dependent phosphofructokinase: DM194_05495.
  D-Ribose 5-phosphate <=> 5-Phospho-alpha-D-ribose 1-diphosphate. ATP + D-Ribose 5-phosphate <=> AMP + 5-Phospho-alpha-D-ribose 1-diphosphate (R01049, EC 2.7.6.1). Catalysed by ribose-phosphate pyrophosphokinase: DM194_08420, DM194_25035.
  D-Lysine <=> 6-Amino-2-oxohexanoate. D-Lysine + 2-Oxo acid <=> 6-Amino-2-oxohexanoate + D-Amino acid (R02851, EC 2.6.1.21). Catalysed by D-alanine transaminase: DM194_20640.
  Delta1-Piperideine-2-carboxylate <=> L-Pipecolate. L-Pipecolate + NAD+ <=> Delta1-Piperideine-2-carboxylate + NADH + H+ (R02201, EC 1.5.1.1). Catalysed by 1-piperideine-2-carboxylate/1-pyrroline-2-carboxylate reductase [NAD(P)H]: DM194_22605.
  L-Serine <=> O-Acetyl-L-serine. L-Serine + Acetyl-CoA <=> O-Acetyl-L-serine + CoA (R00586, EC 2.3.1.30). Catalysed by serine O-acetyltransferase: cysE (DM194_01950), cysE (DM194_07575), DM194_13760, cysE (DM194_23175).
  Hydrogen sulfide + O-Acetyl-L-serine <=> Acetate + L-Cysteine. O-Acetyl-L-serine + Hydrogen sulfide <=> L-Cysteine + Acetate (R00897, EC 2.5.1.47). Catalysed by cysteine synthase: DM194_03890, DM194_06120, cysK (DM194_10185).
  L-Serine <=> 5,10-Methylenetetrahydromethanopterin. L-Serine + 5,6,7,8-Tetrahydromethanopterin <=> 5,10-Methylenetetrahydromethanopterin + Glycine + H2O (R09099, EC 2.1.2.1). Catalysed by glycine hydroxymethyltransferase: glyA.
  5,10-Methylenetetrahydromethanopterin <=> 5,10-Methenyltetrahydromethanopterin. 5,10-Methylenetetrahydromethanopterin + NADP+ <=> 5,10-Methenyltetrahydromethanopterin + NADPH (R08059, EC 1.5.1.-). Catalysed by methylene-tetrahydromethanopterin dehydrogenase: DM194_17085.
  2-Phospho-D-glycerate <=> 3-Phospho-D-glycerate (R01518, EC 5.4.2.11, 5.4.2.12). Catalysed by 2,3-bisphosphoglycerate-dependent phosphoglycerate mutase: DM194_13725; 2,3-bisphosphoglycerate-independent phosphoglycerate mutase: DM194_08935; 2,3-bisphosphoglycerate-dependent phosphoglycerate mutase: DM194_18715.
  alpha-D-Glucose 6-phosphate <=> beta-D-Fructose 6-phosphate (R02740, EC 5.3.1.9). Catalysed by glucose-6-phosphate isomerase: DM194_02215.
  Toluate <=> cis-1,2-Dihydroxy-4-methylcyclohexa-3,5-diene-1-carboxylate. Toluate + Oxygen + NADPH + H+ <=> cis-1,2-Dihydroxy-4-methylcyclohexa-3,5-diene-1-carboxylate + NADP+ (R05291, EC 1.14.12.-). Catalysed by benzoate/toluate 1,2-dioxygenase subunit alpha: benA; benzoate/toluate 1,2-dioxygenase subunit beta: benB; benzoate/toluate 1,2-dioxygenase reductase component: DM194_25865.
  cis-1,2-Dihydroxy-4-methylcyclohexa-3,5-diene-1-carboxylate <=> 4-Methylcatechol. cis-1,2-Dihydroxy-4-methylcyclohexa-3,5-diene-1-carboxylate + NADP+ <=> 4-Methylcatechol + CO2 + NADPH + H+ (R05293, EC 1.3.1.67). Catalysed by dihydroxycyclohexadiene carboxylate dehydrogenase: DM194_25860.
  Homogentisate <=> 4-Maleylacetoacetate. Homogentisate + Oxygen <=> 4-Maleylacetoacetate (R02519, EC 1.13.11.5). Catalysed by homogentisate 1,2-dioxygenase: DM194_09595, DM194_23730.
  4-Maleylacetoacetate <=> 4-Fumarylacetoacetate (R03181, EC 5.2.1.2). Catalysed by maleylacetoacetate isomerase: maiA (DM194_09535).
  3-Fumarylpyruvate <=> Fumarate + Pyruvate. 3-Fumarylpyruvate + H2O <=> Fumarate + Pyruvate (R01085, EC 3.7.1.20). Catalysed by fumarylpyruvate hydrolase: DM194_12605.
  4-Hydroxybenzoate <=> Phenol. 4-Hydroxybenzoate <=> Phenol + CO2 (R01238, EC 4.1.1.61). Catalysed by flavin prenyltransferase: DM194_05470.
  3,4-Dihydroxybenzoate <=> 3-Carboxy-cis,cis-muconate. 3,4-Dihydroxybenzoate + Oxygen <=> 3-Carboxy-cis,cis-muconate (R01631, EC 1.13.11.3). Catalysed by protocatechuate 3,4-dioxygenase, alpha subunit: pcaG (DM194_23535); protocatechuate 3,4-dioxygenase, beta subunit: pcaH (DM194_23530).
  Formate <=> CO2. Formate + NAD+ <=> H+ + CO2 + NADH (R00519, EC 1.17.1.9). Catalysed by formate dehydrogenase major subunit: DM194_02360, DM194_15425, DM194_17215, DM194_22745; formate dehydrogenase iron-sulfur subunit: DM194_02365, fdxH (DM194_14320), DM194_15430, DM194_22740; formate dehydrogenase subunit delta: DM194_15415; formate dehydrogenase subunit gamma: DM194_02375, DM194_14315, DM194_15435, DM194_22735; formate dehydrogenase beta subunit: DM194_17220.
  4-Hydroxybenzoate <=> 3,4-Dihydroxybenzoate. 4-Hydroxybenzoate + Oxygen + NADPH + H+ <=> 3,4-Dihydroxybenzoate + NADP+ + H2O (R01298, EC 1.14.13.2). Catalysed by p-hydroxybenzoate 3-monooxygenase: pobA (DM194_23185).
  4-Hydroxybenzoate <=> 4-Hydroxybenzoyl-CoA. 4-Hydroxybenzoyl-CoA + H2O <=> 4-Hydroxybenzoate + CoA (R01301, EC 3.1.2.23). Catalysed by 4-hydroxybenzoyl-CoA thioesterase: DM194_23810.
  Benzoate <=> (1R,6S)-1,6-Dihydroxycyclohexa-2,4-diene-1-carboxylate. Benzoate + NADPH + H+ + Oxygen <=> (1R,6S)-1,6-Dihydroxycyclohexa-2,4-diene-1-carboxylate + NADP+ (R05622, EC 1.14.12.10). Catalysed by benzoate/toluate 1,2-dioxygenase subunit alpha: benA; benzoate/toluate 1,2-dioxygenase subunit beta: benB; benzoate/toluate 1,2-dioxygenase reductase component: DM194_25865.
  Formylmethanofuran <=> Formate. Formylmethanofuran + H2O <=> Formate + Methanofuran (R08060, EC 1.2.7.12). Catalysed by formylmethanofuran dehydrogenase subunit A: DM194_17100; formylmethanofuran dehydrogenase subunit B: DM194_17095; formylmethanofuran dehydrogenase subunit C: DM194_17110.
  S-(Hydroxymethyl)glutathione <=> S-Formylglutathione. S-(Hydroxymethyl)glutathione + NAD+ <=> S-Formylglutathione + NADH + H+ (R06983, EC 1.1.1.284). Catalysed by S-(hydroxymethyl)glutathione dehydrogenase / alcohol dehydrogenase: DM194_19405.
  S-Formylglutathione <=> Formate. S-Formylglutathione + H2O <=> Formate + Glutathione (R00527, EC 3.1.2.12). Catalysed by S-formylglutathione hydrolase: fghA (DM194_19410).
  Formaldehyde <=> 5,10-Methylenetetrahydromethanopterin. 5,6,7,8-Tetrahydromethanopterin + Formaldehyde <=> 5,10-Methylenetetrahydromethanopterin + H2O (R08058, EC 4.2.1.147). Catalysed by 5,6,7,8-tetrahydromethanopterin hydro-lyase: fae (DM194_17130).
  2-Dehydro-3-deoxy-D-gluconate <=> (4S)-4,6-Dihydroxy-2,5-dioxohexanoate. 2-Dehydro-3-deoxy-D-gluconate + NAD+ <=> (4S)-4,6-Dihydroxy-2,5-dioxohexanoate + NADH + H+ (R01542, EC 1.1.1.127). Catalysed by 2-dehydro-3-deoxy-D-gluconate 5-dehydrogenase: kduD (DM194_22960).
  L-Aspartate 4-semialdehyde <=> (2S,4S)-4-Hydroxy-2,3,4,5-tetrahydrodipicolinate. L-Aspartate 4-semialdehyde + Pyruvate <=> (2S,4S)-4-Hydroxy-2,3,4,5-tetrahydrodipicolinate + H2O (R10147, EC 4.3.3.7). Catalysed by 4-hydroxy-tetrahydrodipicolinate synthase: DM194_04095, DM194_21155.
  3-Hydroxypimeloyl-CoA <=> 3-Oxopimeloyl-CoA. 3-Hydroxypimeloyl-CoA + NAD+ <=> 3-Oxopimeloyl-CoA + NADH + H+ (R05305, EC 1.1.1.35). Catalysed by 3-hydroxyacyl-CoA dehydrogenase: DM194_13945, DM194_17705, DM194_18540.
  3-Oxopimeloyl-CoA <=> Glutaryl-CoA. 3-Oxopimeloyl-CoA + CoA <=> Glutaryl-CoA + Acetyl-CoA (R05586, EC 2.3.1.16). Catalysed by acetyl-CoA acyltransferase: DM194_17710.
  Xanthine <=> Urate. Xanthine + NAD+ + H2O <=> Urate + NADH + H+ (R02103, EC 1.17.1.4). Catalysed by xanthine dehydrogenase YagR molybdenum-binding subunit: DM194_14030, DM194_15635, DM194_20430; xanthine dehydrogenase YagS FAD-binding subunit: DM194_14025, DM194_15630, DM194_20425; xanthine dehydrogenase small subunit: xdhA (DM194_18365); xanthine dehydrogenase large subunit: xdhB (DM194_18370); xanthine dehydrogenase YagT iron-sulfur-binding subunit: DM194_14020, DM194_15625, DM194_20420.
  5-Hydroxyisourate <=> 5-Hydroxy-2-oxo-4-ureido-2,5-dihydro-1H-imidazole-5-carboxylate. 5-Hydroxyisourate + H2O <=> 5-Hydroxy-2-oxo-4-ureido-2,5-dihydro-1H-imidazole-5-carboxylate (R06601, EC 3.5.2.17). Catalysed by 5-hydroxyisourate hydrolase: uraH (DM194_16000), DM194_20700.

Name of this pathway: Microbial metabolism in diverse environments - Azospirillum ramasamyi
KEGG pathway azm01120
